One subsystem of GCF_009874145.1 (pascalaldo/bigg_models_data), a genome-scale metabolic model of an organism or community that the file does not name: 13 reactions.
The model file names no subsystems; reactions are grouped by the subsystem or pathway that their identifiers have in BiGG, VMH, KEGG or MetaCyc, so a group may be only a fragment of its pathway.

1. Co transport via diffusion (extracellular to periplasm)
   Carbon monoxide [extracellular space] ⇌ Carbon monoxide [periplasm]
   Genes: none (spontaneous)
   MetaNetX MNXR96863

Boundary reactions, extracellular space, both ways: (2R,4S)-2-methyl-2,3,3,4-tetrahydroxytetrahydrofuran; Beta alanylL alanine; Beta alanyl beta alanine; Beta alanylL glycine; Beta alanylL leucine; Beta Alaninamide; L-Carnosine; Guanine.

Boundary reactions, periplasm, both ways: Flavin adenine dinucleotide oxidized; FMN C17H19N4O9P; 3 Hydroxy 4Z decenic acid; 3 Hydroxydodecanoic acid.

Subsystem: Transport, Outer Membrane